One subsystem of Roseibacterium-elongatum (paromita98/RECONSTRUCTION-OF-GENOME-SCALE-METABOLIC-MODEL), a genome-scale metabolic model of Roseicyclus elongatus: 15 reactions and 5 genes.

1. acetyl-CoA:L-serine O-acetyltransferase, EC 2.3.1.30
   Acetyl-CoA + L-Serine -> CoA + O-Acetyl-L-serine  (cytosol)
   Genes: NZ_CP004372_1_2333059_2333832

2. O3-acetyl-L-serine:hydrogen-sulfide 2-amino-2-carboxyethyltransferase, EC 2.5.1.47
   O-Acetyl-L-serine + H2S -> Acetate + L-Cysteine  (cytosol)

3. O3-Acetyl-L-serine acetate-lyase (adding hydrogen sulfide), EC 2.5.1.47
   O-Acetyl-L-serine + H2S2O3 <-> H+ + Acetate + S-sulfocysteine  (cytosol)

4. cysteine synthase (Selenide), EC 2.5.1.47
   O-Acetyl-L-serine + Selenide <-> H+ + Acetate + L-Selenocysteine  (cytosol)

5. L-Cysteine hydrogen-sulfide-lyase (deaminating; pyruvate-forming), EC 4.4.1.1, 4.2.1.15
   H2O + L-Cysteine -> H+ + Pyruvate + NH3 + H2S  (cytosol)
   Genes: NZ_CP004372_1_2791937_2793049 or NZ_CP004372_1_3194951_3193794

6. L-Cystine L-Cysteine-lyase (deaminating), EC 4.4.1.1, 4.2.1.15
   H2O + L-Cystine <-> Pyruvate + NH3 + Thiocysteine  (cytosol)
   Genes: NZ_CP004372_1_2791937_2793049 or NZ_CP004372_1_3194951_3193794

7. O3-Acetyl-L-serine acetate-lyase (adding hydrogen sulfide), EC 2.5.1.47
   O-Acetyl-L-serine + Selenide -> H+ + Acetate + Selenocysteine  (cytosol)

8. O3-acetyl-L-serine:thiosulfate 2-amino-2-carboxyethyltransferase (reducing, L-cysteine-forming), EC 2.5.1.49
   O-Acetyl-L-serine + H2S2O3 + trdrd -> H+ + Acetate + Sulfite + L-Cysteine + trdox  (cytosol)
   Genes: NZ_CP004372_1_3194942_3193788 or NZ_CP004372_1_3250863_3252125

9. Cystathionine L-homocysteine-lyase (deaminating), EC 4.4.1.13, 4.4.1.6, 4.4.1.8
   H2O + Cystathionine -> Pyruvate + NH3 + Homocysteine  (cytosol)

10. 5-Methyltetrahydropteroyltri-L-glutamate:L-homocysteine S-methyltransferase, EC 2.1.1.14
   Homocysteine + 5-Methyltetrahydropteroyltri-L-glutamate -> L-Methionine + Tetrahydropteroyltri-L-glutamate  (cytosol)

11. 5-methyltetrahydropteroyltri-L-glutamate:L-selenohomocysteine Se-methyltransferase, EC 2.1.1.14
   5-Methyltetrahydropteroyltri-L-glutamate + Selenohomocysteine <-> Tetrahydropteroyltri-L-glutamate + Selenomethionine  (cytosol)

12. Selenocystathionine L-homocysteine-lyase (deaminating), EC 4.4.1.13, 4.4.1.6, 4.4.1.8
   H2O + Selenocystathionine -> Pyruvate + NH3 + Selenohomocysteine  (cytosol)

13. S-Alkyl-L-cysteine alkylthiol-lyase (deaminating), EC 4.4.1.13, 4.4.1.6, 4.4.1.8
   H2O + H+ + S-Alkyl-L-cysteine -> Pyruvate + NH3 + Alkyl thiol  (cytosol)

14. RS-CH2-CH(NH3+)COO- thiol-lyase (deaminating), EC 4.4.1.13, 4.4.1.6, 4.4.1.8
   H2O + H+ + S-Aryl-L-cysteine -> Pyruvate + NH3 + RSH  (cytosol)

15. L-cystathionine L-homocysteine-lyase (deaminating; pyruvate-forming), EC 4.4.1.13, 4.4.1.6, 4.4.1.8
   H2O + (2R)-2-azaniumyl-4-{[(2R)-2-azaniumyl-2-carboxylatoethyl]sulfanyl}butanoate -> Pyruvate + NH3 + Homocysteine  (cytosol)

Subsystem: seleno-amino acid biosynthesis (plants)